# De Novo Triacylglycerol Biosynthesis TG(20:0/21:0/13:0) (SMP0026315, PW027190)

Organism: Homo sapiens
Category: Metabolite Pathway / Metabolic

## Description
A triglyceride (TG, triacylglycerol, TAG, or triacylglyceride) is an ester derived from glycerol and three fatty acids. Triglycerides are the main constituents of body fat in humans and other animals, as well as vegetable fat. They are also present in the blood to enable the bidirectional transference of adipose fat and blood glucose from the liver, and are a major component of human skin oils. (Wikipedia) De novo biosynthesis of triglycerides is also known as the phosphatidic acid pathway, and it is mainly associated with the liver and adipose tissue. All membrane-localized enzymes are coloured dark green in the image. First, dihydroxyacetone phosphate (or glycerone phosphate) from glycolysis is used by the cytosolic enzyme glycerol-3-phosphate dehydrogenase [NAD(+)] to synthesize sn-glycerol 3-phosphate. Second, the mitochondrial outer membrane enzyme glycerol-3-phosphate acyltransferase esterifies an acyl-group to the sn-1 position of sn-glycerol 3-phosphate to form 1-acyl-sn-glycerol 3-phosphate (lysophosphatidic acid or LPA). The next three steps are localized to the endoplasmic reticulum membrane. The enzyme 1-acyl-sn-glycerol-3-phosphate acyltransferase converts LPA into phosphatidic acid (1,2-diacyl-sn-glycerol 3-phosphate) by esterifying an acyl-group to the sn-2 position of the glycerol backbone. Next, magnesium-dependent phosphatidate phosphatase catalyzes the conversion of phosphatidic acid into diacylglycerol. Last, the enzyme diacylglycerol O-acyltransferase synthesizes triacylglycerol from diacylglycerol and a fatty acyl-CoA.

## Proteins
Glycerol-3-phosphate acyltransferase 1, mitochondrial (GPAM, Q9HCL2); Glycerol-3-phosphate dehydrogenase [NAD(+)], cytoplasmic (GPD1, P21695); 1-acyl-sn-glycerol-3-phosphate acyltransferase alpha (AGPAT1, Q99943); Diacylglycerol O-acyltransferase 1 (DGAT1, O75907); Phosphatidate phosphatase LPIN1 (LPIN1, Q14693)

## Metabolites
Coenzyme A; DG(20:0/21:0/0:0); Dihydroxyacetone phosphate; Eicosanoyl-CoA; Glycerol 3-phosphate; Heneicosanoyl-CoA; Hydrogen Ion; LPA(20:0/0:0); NAD; NADH; PA(20:0/21:0); Phosphate; TG(20:0/21:0/13:0); Tridecanoyl-CoA; Water

## Reactions and transport
1. NADH + Dihydroxyacetone phosphate + Hydrogen Ion => NAD + Glycerol 3-phosphate; catalysed by Glycerol-3-phosphate dehydrogenase [NAD(+)], cytoplasmic (GPD1)
2. Eicosanoyl-CoA + Glycerol 3-phosphate => Coenzyme A + LPA(20:0/0:0); catalysed by Glycerol-3-phosphate acyltransferase 1, mitochondrial (GPAM)
3. LPA(20:0/0:0) + Heneicosanoyl-CoA => Coenzyme A + PA(20:0/21:0); catalysed by 1-acyl-sn-glycerol-3-phosphate acyltransferase alpha (AGPAT1)
4. Water + PA(20:0/21:0) => DG(20:0/21:0/0:0) + Phosphate; catalysed by Phosphatidate phosphatase LPIN1 (LPIN1)
5. Tridecanoyl-CoA + DG(20:0/21:0/0:0) => Coenzyme A + TG(20:0/21:0/13:0); catalysed by Diacylglycerol O-acyltransferase 1 (DGAT1)

## Linked pathways
Glycolysis via Dihydroxyacetone phosphate

## References
PMID 18238778, PMID 21873652, PMID 16214399, PMID 8944226, PMID 24549054, PMID 7772607, PMID 14702039, PMID 17974005